Pathway: Quorum sensing - Chlamydia trachomatis RC-F/69
KEGG pathway ctcf02024
Organism: Chlamydia trachomatis RC-F/69 (Prokaryotes > Bacteria > Chlamydiota > Chlamydia)
Derived from the reference map by orthology, which does not show that the pathway is active here.
Class: Cellular Processes > Cellular community - prokaryotes

[Genes]
- CTRC69_01130: glutamate/gamma-aminobutyrate antiporter [K20265]
- CTRC69_03895: riboflavin biosynthesis protein (diaminohydroxyphosphoribosylaminopyrimidine deaminase) [K11752; EC 3.5.4.26, 1.1.1.193]
- CTRC69_01040: oligopeptide transport system binding protein [K15580]
- CTRC69_01045: oligopeptide transport system membrane permease [K15581]
- CTRC69_01050: oligopeptide transport system membrane permease [K15582]
- CTRC69_01060: oligopeptide transport system ATP-binding protein [K15583]
- CTRC69_01055: oligopeptide transport system ATP-binding protein [K10823]
- CTRC69_00730: oligopeptide transport system binding protein [K02035]
- CTRC69_00925: oligopeptide transport system binding protein [K02035]
- CTRC69_02550: oligopeptide transport system, binding protein [K02035]
- CTRC69_02545: hypothetical protein [K02033]
- CTRC69_02540: oligonucleotide transport system permease [K02034]
- CTRC69_03680: ABC transport protein, ATPase component [K02031]
- CTRC69_03675: ABC transport protein, ATPase component [K02032]
- CTRC69_01310: putative inner membrane protein translocase component YidC [K03217]
- CTRC69_02375: bifunctional preprotein translocase subunit SecD/SecF [K12257]
- secE (CTRC69_01665): preprotein translocase subunit SecE [K03073]
- secG (CTRC69_01855): preprotein translocase subunit SecG [K03075]
- secY (CTRC69_02720): preprotein translocase subunit SecY [K03076]
- yajC (CTRC69_03955): preprotein translocase subunit YajC [K03210]
- secA (CTRC69_03735): preprotein translocase subunit SecA [K03070; EC 7.4.2.8]
- CTRC69_04400: signal recognition particle-docking protein FtsY [K03110]
- CTRC69_00135: signal recognition particle protein [K03106; EC 3.6.5.4]
